One subsystem of AGORA 1.03 Bifidobacterium longum longum JCM 1217, a genome-scale metabolic model of Bifidobacterium longum longum JCM 1217: 11 reactions and 11 genes.

reaction | equation | compartment | EC | gene rule | PMID
3-deoxy-D-arabino-heptulosonate 7-phosphate synthetase | D-Erythrose 4-phosphate + H2O + Phosphoenolpyruvate → 2-Dehydro-3-deoxy-D-arabino-heptonate 7-phosphate + phosphate | cytosol | 2.5.1.54 | 565042.11.peg.303 or 565042.11.peg.305 | -
3-dehydroquinate synthase | 2-Dehydro-3-deoxy-D-arabino-heptonate 7-phosphate → 3-Dehydroquinate + phosphate | cytosol | 4.2.3.4 | 565042.11.peg.776 | -
3-dehydroquinate dehydratase, irreversible | 3-Dehydroquinate → 3-Dehydroshikimate + H2O | cytosol | 4.2.1.10 | 565042.11.peg.777 | -
shikimate dehydrogenase | 3-Dehydroshikimate + H+ + NADPH ⇌ NADP+ + Shikimate | cytosol | 1.1.1.25, 1.1.1.282 | 565042.11.peg.1154 | -
shikimate kinase | ATP + Shikimate → ADP + H+ + Shikimate 5-phosphate | cytosol | 2.7.1.71 | 565042.11.peg.776 | -
3-phosphoshikimate 1-carboxyvinyltransferase | Phosphoenolpyruvate + Shikimate 5-phosphate ⇌ 5-O-(1-Carboxyvinyl)-3-phosphoshikimate + phosphate | cytosol | 2.5.1.19 | 565042.11.peg.669 | -
chorismate synthase | 5-O-(1-Carboxyvinyl)-3-phosphoshikimate → chorismate + phosphate | cytosol | 4.2.3.5 | 565042.11.peg.775 | -
chorismate mutase | chorismate → Prephenate | cytosol | 5.4.99.5 | 565042.11.peg.247 | -
L-arogenate:2-oxoglutarate aminotransferase | L-Arogenate + Oxaloacetate ⇌ L-aspartate(1-) + Prephenate | cytosol | - | 565042.11.peg.868 | -
prephenate dehydratase | H+ + Prephenate → CO2 + H2O + keto-phenylpyruvate | cytosol | 4.2.1.51, 4.2.1.91 | 565042.11.peg.1270 | -
Phenylalanine Transaminase | 2-Oxoglutarate + L-phenylalanine ⇌ L-glutamate(1-) + keto-phenylpyruvate | cytosol | 2.6.1.1, 2.6.1.5, 2.6.1.57 | 565042.3.peg.1350 | -

Subsystem: Phenylalanine metabolism